Glutathione metabolism in Klebsiella pneumoniae UHKPC 52
Subsystem of AGORA2 Klebsiella pneumoniae UHKPC 52, a genome-scale metabolic model of Klebsiella pneumoniae UHKPC 52, version 2.01. It holds 13 reactions and 28 genes.
Reactions are grouped by the subsystem they have in other AGORA2 strains.

- L-cysteinylglycine + H2O -> L-cysteine + Glycine in the cytoplasm. Alanyl Aminopeptidase (Cys-Gly) (EC 3.4.11.1, 3.4.11.2, 3.4.11.23, 3.4.13.-, 3.4.13.18), encoded by WP_002904806.1 or Y974_RS22815 or Y974_RS05935 or Y974_RS07800 or Y974_RS01480 or Y974_RS05600 or Y974_RS02185 or Y974_RS16950 or WP_002913953.1 or Y974_RS02185.
- ATP + L-cysteine + L-glutamate -> ADP + gamma-L-Glutamyl-L-cysteine + H+ + phosphate in the cytoplasm. Gamma-Glutamylcysteine Synthetase (EC 6.3.2.2), encoded by Y974_RS16240 or WP_002914353.1.
- ATP + gamma-L-Glutamyl-L-cysteine + Glycine -> ADP + Reduced glutathione + H+ + phosphate in the cytoplasm. Glutathione Synthetase (EC 6.3.2.3), encoded by Y974_RS14505.
- 15(S)-HPETE(1-) + 2 Reduced glutathione <-> Oxidized glutathione + H2O + (15S)-15-Hydroxy-5,8,11-cis-13-trans-eicosatetraenoate in the cytoplasm. Glutathione: 15-HPETE oxidoreductase, encoded by Y974_RS20415 or WP_002901230.1 or WP_002909084.1.
- 2 Reduced glutathione + NADP+ <-> Oxidized glutathione + H+ + NADPH in the cytoplasm. glutathione disulfide reductase (EC 1.8.1.7), encoded by Y974_RS11775.
- 2 Reduced glutathione + Hydrogen peroxide -> Oxidized glutathione + 2 H2O in the cytoplasm. Glutathione Peroxidase (EC 1.11.1.9), encoded by WP_002901230.1 or Y974_RS20415 or WP_002909084.1 or WP_002909084.1 or WP_002901230.1 or Y974_RS20415.
- (gamma-Glutamylcysteine)n-glycine + Reduced glutathione <-> [Glu(-Cys)]n+1-Gly + Glycine in the cytoplasm. Glutathione:poly(4-glutamyl-cysteinyl)glycine 4-glutamylcysteinyltransferase, encoded by WP_004151413.1 or WP_004151873.1.
- gamma-L-Glutamyl-L-cysteine -> 5-oxoprolinate + L-cysteine in the cytoplasm. (5-L-Glutamyl)-L-Amino-Acid 5-Glutamyltransferase (Cyclizing) (EC 2.3.2.4), encoded by WP_002886724.1 or WP_002910650.1.
- 5-oxoprolinate + ATP + 2 H2O -> ADP + L-glutamate + H+ + phosphate in the cytoplasm. 5-Oxoproline Amidohydrolase (ATP-Hydrolysing) (Ir) (EC 3.5.2.9), encoded by Y974_RS14540 or WP_002916572.1 or WP_004151024.1.
- L-3-Cyanoalanine + L-glutamate + H+ <-> gamma-Glutamyl-beta-cyanoalanine + H2O in the cytoplasm. (5-Glutamyl)-peptide:amino-acid 5-glutamyltransferase (EC 2.3.2.2), encoded by Y974_RS22345 or Y974_RS12070.
- L-3-Cyanoalanine + L-glutamate + 2 H+ -> gamma-Glutamyl-3-aminopropiononitrile + CO2 + H2O in the cytoplasm. (5-Glutamyl)-peptide:amino-acid 5-glutamyltransferase (EC 2.3.2.2), encoded by Y974_RS22345 or Y974_RS12070.
- L-cysteinylglycine + L-glutamate -> Reduced glutathione + H2O in the cytoplasm. Gamma-glutamyltransferase (EC 2.3.2.2), encoded by Y974_RS22345 or Y974_RS12070.
- N1,N8-Bis(glutathionyl)spermidine + Hydroperoxide <-> H2O + ROH + Trypanothione disulfide in the cytoplasm. trypanothione:hydroperoxide oxidoreductase, encoded by WP_002906030.1 or WP_002890386.1 or WP_002913805.1.